One subsystem of Eubacterium_eligens (ChildrenGutMicrobialGEMs), a genome-scale metabolic model of Lachnospira eligens: 10 reactions.

- L-Aspartate + O2 → H+ + Iminoaspartate + H2O2 in the cyrosol. L-aspartate oxidase (EC 1.4.3.16), no gene assigned.
- Iminoaspartate + Glycerone-phosphate → H+ + 2 H2O + Phosphate + Quinolinate in the cyrosol. quinolinate synthase (EC 2.5.1.72), no gene assigned.
- 2 H+ + Quinolinate + PRPP → CO2 + PPi + Nicotinate ribonucleotide in the cyrosol. Nicotinate-nucleotide:pyrophosphate phosphoribosyltransferase (EC 2.4.2.19), no gene assigned.
- ATP + Nicotinate ribonucleotide ⇌ PPi + Deamido-NAD in the cyrosol. ATP:nicotinamide-nucleotide adenylyltransferase (EC 2.7.7.1), no gene assigned.
- ATP + NH3 + Deamido-NAD → PPi + NAD + AMP in the cyrosol. Deamino-NAD+:ammonia ligase (AMP-forming) (EC 6.3.1.5), no gene assigned.
- ATP + H2O + L-Glutamine + Deamido-NAD → PPi + NAD + L-Glutamate + AMP in the cyrosol. Deamido-NAD+:L-glutamine amido-ligase (AMP-forming) (EC 6.3.5.1), no gene assigned.
- PPi + Nicotinate ribonucleotide ⇌ H+ + Niacin + PRPP in the cyrosol. Nicotinate D-ribonucleotide:pyrophosphate phosphoribosyltransferase (EC 2.4.2.11), no gene assigned.
- Phosphate + Nicotinate D-ribonucleoside ⇌ Niacin + Ribose 1-phosphate in the cyrosol. Nicotinate D-ribonucleoside:orthophosphate ribosyltransferase (EC 2.4.2.1), no gene assigned.
- Phosphate + N-Ribosylnicotinamide ⇌ Ribose 1-phosphate + Nicotinamide in the cyrosol. N-Ribosylnicotinamide:orthophosphate ribosyltransferase (EC 2.4.2.1), no gene assigned.
- ATP + NAD ⇌ ADP + NADP in the cyrosol. ATP:NAD+ 2'-phosphotransferase (EC 2.7.1.23), no gene assigned.

Subsystem: Nicotinate and nicotinamide metabolism